Metabolic pathways - Aggregatibacter actinomycetemcomitans D7S-1 (part 3 of 5)
KEGG pathway aan01100
Organism: Aggregatibacter actinomycetemcomitans D7S-1 (Prokaryotes > Bacteria > other Gammaproteobacteria > Aggregatibacter)
Derived from the reference map by orthology, which does not show that the pathway is active here.

Menaquinone biosynthesis, chorismate (+ polyprenyl-PP) => menaquinol (module M00116, partly present):
8) 1,4-Dihydroxy-2-naphthoate + all-trans-Polyprenyl diphosphate <=> Demethylmenaquinol. all-trans-Polyprenyl diphosphate + 1,4-Dihydroxy-2-naphthoate <=> Demethylmenaquinol + Diphosphate + CO2 (R10757, EC 2.5.1.74). Catalysed by 1,4-dihydroxy-2-naphthoate polyprenyltransferase: D7S_01740.
9) Demethylmenaquinol <=> Menaquinol. Reaction R09736. No gene is listed for this step.

C5 isoprenoid biosynthesis, non-mevalonate pathway (module M00096, partly present):
1) D-Glyceraldehyde 3-phosphate + Pyruvate <=> 1-Deoxy-D-xylulose 5-phosphate. Pyruvate + D-Glyceraldehyde 3-phosphate <=> 1-Deoxy-D-xylulose 5-phosphate + CO2 (R05636, EC 2.2.1.7). Catalysed by 1-deoxy-D-xylulose-5-phosphate synthase: D7S_02349.
2) 1-Deoxy-D-xylulose 5-phosphate <=> 2-C-Methyl-D-erythritol 4-phosphate. 2-C-Methyl-D-erythritol 4-phosphate + NADP+ <=> 1-Deoxy-D-xylulose 5-phosphate + NADPH + H+ (R05688, EC 1.1.1.267). Catalysed by 1-deoxy-D-xylulose-5-phosphate reductoisomerase: D7S_00931.
3) 2-C-Methyl-D-erythritol 4-phosphate <=> 4-(Cytidine 5'-diphospho)-2-C-methyl-D-erythritol. 2-C-Methyl-D-erythritol 4-phosphate + CTP <=> 4-(Cytidine 5'-diphospho)-2-C-methyl-D-erythritol + Diphosphate (R05633, EC 2.7.7.60). Catalysed by 2-C-methyl-D-erythritol 4-phosphate cytidylyltransferase: D7S_01571.
4) 4-(Cytidine 5'-diphospho)-2-C-methyl-D-erythritol <=> 2-Phospho-4-(cytidine 5'-diphospho)-2-C-methyl-D-erythritol. 4-(Cytidine 5'-diphospho)-2-C-methyl-D-erythritol + ATP <=> 2-Phospho-4-(cytidine 5'-diphospho)-2-C-methyl-D-erythritol + ADP (R05634, EC 2.7.1.148). Catalysed by 4-diphosphocytidyl-2-C-methyl-D-erythritol kinase: D7S_00493.
5) 2-Phospho-4-(cytidine 5'-diphospho)-2-C-methyl-D-erythritol <=> 2-C-Methyl-D-erythritol 2,4-cyclodiphosphate. 2-Phospho-4-(cytidine 5'-diphospho)-2-C-methyl-D-erythritol <=> 2-C-Methyl-D-erythritol 2,4-cyclodiphosphate + CMP (R05637, EC 4.6.1.12). Catalysed by 2-C-methyl-D-erythritol 2,4-cyclodiphosphate synthase: ispF (D7S_03270).
6) 2-C-Methyl-D-erythritol 2,4-cyclodiphosphate <=> 1-Hydroxy-2-methyl-2-butenyl 4-diphosphate. 2-C-Methyl-D-erythritol 2,4-cyclodiphosphate + 2 Reduced ferredoxin <=> 1-Hydroxy-2-methyl-2-butenyl 4-diphosphate + H2O + 2 Oxidized ferredoxin (R08689, EC 1.17.7.1). Catalysed by (E)-4-hydroxy-3-methylbut-2-enyl-diphosphate synthase: D7S_01888. Alternatively: 1-Hydroxy-2-methyl-2-butenyl 4-diphosphate + H2O + Oxidized flavodoxin <=> 2-C-Methyl-D-erythritol 2,4-cyclodiphosphate + Reduced flavodoxin (R10859, EC 1.17.7.3). Catalysed by (E)-4-hydroxy-3-methylbut-2-enyl-diphosphate synthase: D7S_01888.
7) 1-Hydroxy-2-methyl-2-butenyl 4-diphosphate <=> Isopentenyl diphosphate. 1-Hydroxy-2-methyl-2-butenyl 4-diphosphate + 2 Reduced ferredoxin + 2 H+ <=> Isopentenyl diphosphate + 2 Oxidized ferredoxin + H2O (R05884, EC 1.17.7.4). Catalysed by 4-hydroxy-3-methylbut-2-en-1-yl diphosphate reductase: ispH (D7S_01856).
8) Isopentenyl diphosphate <=> Dimethylallyl diphosphate. Reaction R01123. No gene is listed for this step.

Glucuronate degradation, glucuronate => pyruvate + glyceraldehyde-3P (module M00061, partly present):
1) D-Glucuronate <=> D-Fructuronate (R01482, EC 5.3.1.12). Catalysed by glucuronate isomerase: D7S_01865.
2) D-Fructuronate <=> D-Mannonate. Reaction R02454. No gene is listed for this step.
3) D-Mannonate <=> 2-Dehydro-3-deoxy-D-gluconate. D-Mannonate <=> 2-Dehydro-3-deoxy-D-gluconate + H2O (R05606, EC 4.2.1.8). Catalysed by mannonate dehydratase: D7S_01874.
4) 2-Dehydro-3-deoxy-D-gluconate <=> 2-Dehydro-3-deoxy-6-phospho-D-gluconate. ATP + 2-Dehydro-3-deoxy-D-gluconate <=> ADP + 2-Dehydro-3-deoxy-6-phospho-D-gluconate (R01541, EC 2.7.1.45). Catalysed by 2-dehydro-3-deoxygluconokinase: D7S_01867.
5) 2-Dehydro-3-deoxy-6-phospho-D-gluconate <=> Pyruvate + D-Glyceraldehyde 3-phosphate. 2-Dehydro-3-deoxy-6-phospho-D-gluconate <=> D-Glyceraldehyde 3-phosphate + Pyruvate (R05605, EC 4.1.2.14). Catalysed by 2-dehydro-3-deoxyphosphogluconate aldolase / (4S)-4-hydroxy-2-oxoglutarate aldolase: D7S_01864.

Adenine ribonucleotide degradation, AMP => Urate (module M00958, partly present):
1) AMP <=> IMP. Reaction R00181. No gene is listed for this step.
2) IMP <=> Inosine. IMP + H2O <=> Inosine + Orthophosphate (R01126, EC 3.1.3.5, 3.1.3.-). Catalysed by 5'/3'-nucleotidase: D7S_01569; 5'-nucleotidase / UDP-sugar diphosphatase: D7S_01332; GMP/IMP 5'-nucleotidase: D7S_00806.
3) From the substrate of step 1: AMP <=> Adenosine. AMP + H2O <=> Adenosine + Orthophosphate (R00183, EC 3.1.3.5). Catalysed by 5'/3'-nucleotidase: D7S_01569; 5'-nucleotidase / UDP-sugar diphosphatase: D7S_01332.
4) Adenosine <=> Inosine. Adenosine + H2O <=> Inosine + Ammonia (R01560, EC 3.5.4.4). Catalysed by purine-nucleoside/S-methyl-5'-thioadenosine phosphorylase / adenosine deaminase: D7S_00828.
5) Inosine <=> Hypoxanthine. Inosine + Orthophosphate <=> Hypoxanthine + alpha-D-Ribose 1-phosphate (R01863, EC 2.4.2.1). Catalysed by purine-nucleoside phosphorylase: deoD (D7S_01758); purine-nucleoside/S-methyl-5'-thioadenosine phosphorylase / adenosine deaminase: D7S_00828.
6) Hypoxanthine <=> Xanthine. Reaction R01768 or R01769. No gene is listed for this step.
7) Xanthine <=> Urate. Reaction R02103 or R02107. No gene is listed for this step.

Phenylalanine biosynthesis, chorismate => phenylpyruvate => phenylalanine (module M00024, partly present):
1) Chorismate <=> Prephenate (R01715, EC 5.4.99.5). Catalysed by chorismate mutase / prephenate dehydratase: pheA (D7S_01488); chorismate mutase / prephenate dehydrogenase: D7S_00306.
2) Prephenate <=> Phenylpyruvate. Prephenate <=> Phenylpyruvate + H2O + CO2 (R01373, EC 4.2.1.51). Catalysed by chorismate mutase / prephenate dehydratase: pheA.
3) Phenylpyruvate <=> L-Phenylalanine. L-Phenylalanine + 2-Oxoglutarate <=> Phenylpyruvate + L-Glutamate (R00694, EC 2.6.1.1, 2.6.1.9). Catalysed by aspartate aminotransferase: D7S_00055; histidinol-phosphate aminotransferase: D7S_00527.

Tyrosine biosynthesis, chorismate => HPP => tyrosine (module M00025, partly present):
1) Chorismate <=> Prephenate. Reaction R01715 (pheA, D7S_00306), as in step 1 of module M00024.
2) Prephenate <=> 3-(4-Hydroxyphenyl)pyruvate. Prephenate + NAD+ <=> 3-(4-Hydroxyphenyl)pyruvate + CO2 + NADH + H+ (R01728, EC 1.3.1.12). Catalysed by chorismate mutase / prephenate dehydrogenase: D7S_00306.
3) 3-(4-Hydroxyphenyl)pyruvate <=> L-Tyrosine. L-Tyrosine + 2-Oxoglutarate <=> 3-(4-Hydroxyphenyl)pyruvate + L-Glutamate (R00734, EC 2.6.1.1, 2.6.1.9). Catalysed by aspartate aminotransferase: D7S_00055; histidinol-phosphate aminotransferase: D7S_00527.

De novo pyrimidine biosynthesis, glutamine (+ PRPP) => UMP (module M00051, partly present):
1) L-Glutamine <=> Carbamoyl phosphate. Reaction R00575. No gene is listed for this step.
2) Carbamoyl phosphate <=> N-Carbamoyl-L-aspartate. Reaction R01397. No gene is listed for this step.
3) N-Carbamoyl-L-aspartate <=> (S)-Dihydroorotate. Reaction R01993. No gene is listed for this step.
4) (S)-Dihydroorotate <=> Orotate. (S)-Dihydroorotate + Quinone <=> Orotate + Hydroquinone (R01868, EC 1.3.5.2). Catalysed by dihydroorotate dehydrogenase: D7S_00057.
5) Orotate + 5-Phospho-alpha-D-ribose 1-diphosphate <=> Orotidine 5'-phosphate. Orotidine 5'-phosphate + Diphosphate <=> Orotate + 5-Phospho-alpha-D-ribose 1-diphosphate (R01870, EC 2.4.2.10). Catalysed by orotate phosphoribosyltransferase: pyrE (D7S_01054).
6) Orotidine 5'-phosphate <=> UMP. Orotidine 5'-phosphate <=> UMP + CO2 (R00965, EC 4.1.1.23). Catalysed by orotidine-5'-phosphate decarboxylase: D7S_00168.

CMP-KDO biosynthesis, ribulose-5P => CMP-KDO (module M00063, partly present):
1) D-Ribulose 5-phosphate <=> D-Arabinose 5-phosphate. D-Arabinose 5-phosphate <=> D-Ribulose 5-phosphate (R01530, EC 5.3.1.13). Catalysed by arabinose-5-phosphate isomerase: D7S_00043.
2) D-Arabinose 5-phosphate <=> 3-Deoxy-D-manno-octulosonate 8-phosphate. 3-Deoxy-D-manno-octulosonate 8-phosphate + Orthophosphate <=> Phosphoenolpyruvate + D-Arabinose 5-phosphate + H2O (R03254, EC 2.5.1.55). Catalysed by 2-dehydro-3-deoxyphosphooctonate aldolase (KDO 8-P synthase): D7S_02237.
3) 3-Deoxy-D-manno-octulosonate 8-phosphate <=> 3-Deoxy-D-manno-octulosonate. 3-Deoxy-D-manno-octulosonate 8-phosphate + H2O <=> 3-Deoxy-D-manno-octulosonate + Orthophosphate (R03350, EC 3.1.3.45). Catalysed by 3-deoxy-D-manno-octulosonate 8-phosphate phosphatase (KDO 8-P phosphatase): D7S_00042.
4) 3-Deoxy-D-manno-octulosonate <=> CMP-3-deoxy-D-manno-octulosonate. Reaction R03351. No gene is listed for this step.

C1-unit interconversion, prokaryotes (module M00140, partly present):
1) Tetrahydrofolate <=> 5,10-Methylenetetrahydrofolate. 5,10-Methylenetetrahydrofolate + Glycine + H2O <=> Tetrahydrofolate + L-Serine (R00945, EC 2.1.2.1). Catalysed by glycine hydroxymethyltransferase: glyA (D7S_00607).
2) 5,10-Methylenetetrahydrofolate <=> 5,10-Methenyltetrahydrofolate. 5,10-Methylenetetrahydrofolate + NADP+ <=> 5,10-Methenyltetrahydrofolate + NADPH (R01220, EC 1.5.1.5). Catalysed by methylenetetrahydrofolate dehydrogenase (NADP+) / methenyltetrahydrofolate cyclohydrolase: D7S_01280.
3) 5,10-Methenyltetrahydrofolate <=> 10-Formyltetrahydrofolate. 5,10-Methenyltetrahydrofolate + H2O <=> 10-Formyltetrahydrofolate + H+ (R01655, EC 3.5.4.9). Catalysed by methylenetetrahydrofolate dehydrogenase (NADP+) / methenyltetrahydrofolate cyclohydrolase: D7S_01280.
4) 10-Formyltetrahydrofolate <=> Tetrahydrofolate. Reaction R00943. No gene is listed for this step.

Coenzyme A biosynthesis, pantothenate => CoA (module M00120, partly present):
1) Pantothenate <=> D-4'-Phosphopantothenate. ATP + Pantothenate <=> ADP + D-4'-Phosphopantothenate (R03018, EC 2.7.1.33). Catalysed by type I pantothenate kinase: D7S_00881.
2) D-4'-Phosphopantothenate <=> (R)-4'-Phosphopantothenoyl-L-cysteine. Reaction R04230 or R04231. No gene is listed for this step.
3) (R)-4'-Phosphopantothenoyl-L-cysteine <=> Pantetheine 4'-phosphate. Reaction R03269. No gene is listed for this step.
4) Pantetheine 4'-phosphate <=> Dephospho-CoA. ATP + Pantetheine 4'-phosphate <=> Diphosphate + Dephospho-CoA (R03035, EC 2.7.7.3). Catalysed by pantetheine-phosphate adenylyltransferase: coaD (D7S_00860).
5) Dephospho-CoA <=> CoA. ATP + Dephospho-CoA <=> ADP + CoA (R00130, EC 2.7.1.24). Catalysed by dephospho-CoA kinase: D7S_03345.

Dissimilatory nitrate reduction, nitrate => ammonia (module M00530, partly present):
1) Nitrate <=> Nitrite. Nitrite + Acceptor + H2O <=> Nitrate + Reduced acceptor (R00798, EC 1.7.99.-). Catalysed by nitrate reductase (cytochrome): D7S_03150; nitrate reductase (cytochrome), electron transfer subunit: D7S_01325. Alternatively: 2 Ferrocytochrome + Nitrate <=> 2 Ferricytochrome + Nitrite + H2O (R03071, EC 1.9.6.1). Catalysed by nitrate reductase (cytochrome): D7S_03150.
2) Nitrite <=> Ammonia. Ammonia + 2 H2O + 6 Ferricytochrome c <=> Nitrite + 6 Ferrocytochrome c + 6 H+ (R05712, EC 1.7.2.2). Catalysed by nitrite reductase (cytochrome c-552): nrfA (D7S_01946).

Cysteine biosynthesis, methionine => cysteine (module M00609, partly present):
1) L-Methionine <=> S-Adenosyl-L-methionine. Orthophosphate + Diphosphate + S-Adenosyl-L-methionine <=> ATP + L-Methionine + H2O (R00177, EC 2.5.1.6). Catalysed by S-adenosylmethionine synthetase: D7S_01923.
2) S-Adenosyl-L-methionine <=> S-Adenosyl-L-homocysteine. Reaction R10404. No gene is listed for this step.
3) S-Adenosyl-L-homocysteine <=> S-Ribosyl-L-homocysteine. S-Adenosyl-L-homocysteine + H2O <=> S-Ribosyl-L-homocysteine + Adenine (R00194, EC 3.2.2.9). Catalysed by adenosylhomocysteine nucleosidase: D7S_00258.
4) S-Ribosyl-L-homocysteine <=> L-Homocysteine. S-Ribosyl-L-homocysteine <=> (S)-4,5-Dihydroxypentane-2,3-dione + L-Homocysteine (R01291, EC 4.4.1.21). Catalysed by S-ribosylhomocysteine lyase: D7S_01395.
5) L-Homocysteine <=> L-Cystathionine. Reaction R10305. No gene is listed for this step.
6) L-Cystathionine <=> L-Cysteine. Reaction R01001. No gene is listed for this step.

C10-C20 isoprenoid biosynthesis, bacteria (module M00364, partly present):
1) Dimethylallyl diphosphate + Isopentenyl diphosphate <=> Geranyl diphosphate. Dimethylallyl diphosphate + Isopentenyl diphosphate <=> Diphosphate + Geranyl diphosphate (R01658, EC 2.5.1.1). Catalysed by farnesyl diphosphate synthase: D7S_02350.
2) Geranyl diphosphate + Isopentenyl diphosphate <=> trans,trans-Farnesyl diphosphate. Geranyl diphosphate + Isopentenyl diphosphate <=> Diphosphate + trans,trans-Farnesyl diphosphate (R02003, EC 2.5.1.10). Catalysed by farnesyl diphosphate synthase: D7S_02350.
3) trans,trans-Farnesyl diphosphate + Isopentenyl diphosphate <=> Geranylgeranyl diphosphate. Reaction R02061. No gene is listed for this step.

Glutathione biosynthesis, glutamate => glutathione (module M00118, partly present):
1) L-Glutamate <=> gamma-L-Glutamyl-L-cysteine. ATP + L-Glutamate + L-Cysteine <=> ADP + Orthophosphate + gamma-L-Glutamyl-L-cysteine (R00894, EC 6.3.2.2). Catalysed by glutamate---cysteine ligase: D7S_01690.
2) gamma-L-Glutamyl-L-cysteine <=> Glutathione. ATP + gamma-L-Glutamyl-L-cysteine + Glycine <=> ADP + Orthophosphate + Glutathione (R00497, EC 6.3.2.3). Catalysed by glutamate---cysteine ligase / glutathione synthase: D7S_01690.

Proline biosynthesis, glutamate => proline (module M00015, partly present):
1) L-Glutamate <=> L-Glutamyl 5-phosphate. ATP + L-Glutamate <=> ADP + L-Glutamyl 5-phosphate (R00239, EC 2.7.2.11). Catalysed by glutamate 5-kinase: D7S_03080.
2) L-Glutamyl 5-phosphate <=> L-Glutamate 5-semialdehyde. Reaction R03313. No gene is listed for this step.
3) L-Glutamate 5-semialdehyde <=> (S)-1-Pyrroline-5-carboxylate. L-Glutamate 5-semialdehyde <=> (S)-1-Pyrroline-5-carboxylate + H2O (R03314). Non-enzymatic.
4) (S)-1-Pyrroline-5-carboxylate <=> L-Proline. L-Proline + NADP+ <=> (S)-1-Pyrroline-5-carboxylate + NADPH + H+ (R01251, EC 1.5.1.2). Catalysed by pyrroline-5-carboxylate reductase: D7S_01994.

Guanine ribonucleotide degradation, GMP => Urate (module M00959, partly present):
1) GMP <=> Guanosine. GMP + H2O <=> Guanosine + Orthophosphate (R01227, EC 3.1.3.5, 3.1.3.-). Catalysed by 5'/3'-nucleotidase: D7S_01569; 5'-nucleotidase / UDP-sugar diphosphatase: D7S_01332; GMP/IMP 5'-nucleotidase: D7S_00806.
2) Guanosine <=> Guanine. Guanosine + Orthophosphate <=> Guanine + alpha-D-Ribose 1-phosphate (R02147, EC 2.4.2.1). Catalysed by purine-nucleoside phosphorylase: deoD; purine-nucleoside/S-methyl-5'-thioadenosine phosphorylase / adenosine deaminase: D7S_00828.
3) Guanine <=> Xanthine. Reaction R01676. No gene is listed for this step.
4) Xanthine <=> Urate. Reaction R02103 or R02107. No gene is listed for this step.

GDP-DDmanHep biosynthesis, sedoheptulose-7P => GDP-DDmanHep (module M01028, partly present):
1) Sedoheptulose 7-phosphate <=> D-glycero-alpha-D-manno-Heptose 7-phosphate (R09769, EC 5.3.1.28). Catalysed by D-sedoheptulose 7-phosphate isomerase: gmhA.
2) D-glycero-alpha-D-manno-Heptose 7-phosphate <=> D-glycero-alpha-D-manno-Heptose 1,7-bisphosphate. Reaction R09770. No gene is listed for this step.
3) D-glycero-alpha-D-manno-Heptose 1,7-bisphosphate <=> D-glycero-alpha-D-manno-Heptose 1-phosphate. D-glycero-alpha-D-manno-Heptose 1,7-bisphosphate + H2O <=> D-glycero-alpha-D-manno-Heptose 1-phosphate + Orthophosphate (R09771, EC 3.1.3.83). Catalysed by D-glycero-D-manno-heptose 1,7-bisphosphate phosphatase: D7S_01640.
4) D-glycero-alpha-D-manno-Heptose 1-phosphate <=> GDP-D-glycero-alpha-D-manno-heptose. Reaction R09772. No gene is listed for this step.

Further reactions:
- 3-Oxohexanoyl-CoA <=> Butanoyl-CoA + Acetyl-CoA. Acetyl-CoA + Butanoyl-CoA <=> CoA + 3-Oxohexanoyl-CoA (R01177, EC 2.3.1.9). Catalysed by acetyl-CoA C-acetyltransferase: D7S_01808.
- Acetoacetyl-CoA <=> Acetyl-CoA. 2 Acetyl-CoA <=> CoA + Acetoacetyl-CoA (R00238, EC 2.3.1.9). Catalysed by acetyl-CoA C-acetyltransferase: D7S_01808.
- 3-Oxopropanoate <=> 3-Hydroxypropanoate. 3-Hydroxypropanoate + NADP+ <=> 3-Oxopropanoate + NADPH + H+ (R09289, EC 1.1.1.-). Catalysed by 3-hydroxy acid dehydrogenase / malonic semialdehyde reductase: D7S_00026.
- Acetaldehyde <=> Acetyl-CoA. Acetaldehyde + CoA + NAD+ <=> Acetyl-CoA + NADH + H+ (R00228, EC 1.2.1.10). Catalysed by acetaldehyde dehydrogenase / alcohol dehydrogenase: D7S_00535.
- 2-Oxoglutarate <=> L-Glutamate. L-Glutamate + NADP+ + H2O <=> 2-Oxoglutarate + Ammonia + NADPH + H+ (R00248, EC 1.4.1.4). Catalysed by glutamate dehydrogenase (NADP+): D7S_00738.
- D-Erythrose 4-phosphate + Glycerone phosphate <=> Sedoheptulose 1,7-bisphosphate. Sedoheptulose 1,7-bisphosphate <=> Glycerone phosphate + D-Erythrose 4-phosphate (R01829, EC 4.1.2.13). Catalysed by fructose-bisphosphate aldolase, class II: D7S_00870.
- 5'-Methylthioadenosine <=> 5-Methylthio-D-ribose. 5'-Methylthioadenosine + H2O <=> Adenine + 5-Methylthio-D-ribose (R01401, EC 3.2.2.9). Catalysed by adenosylhomocysteine nucleosidase: D7S_00258.
- 5'-Methylthioadenosine <=> S-Methyl-5-thio-D-ribose 1-phosphate. 5'-Methylthioadenosine + Orthophosphate <=> Adenine + S-Methyl-5-thio-D-ribose 1-phosphate (R01402, EC 2.4.2.28). Catalysed by purine-nucleoside/S-methyl-5'-thioadenosine phosphorylase / adenosine deaminase: D7S_00828.
- Uroporphyrinogen III <=> Precorrin 2. 2 S-Adenosyl-L-methionine + Uroporphyrinogen III <=> 2 S-Adenosyl-L-homocysteine + Precorrin 2 (R03194, EC 2.1.1.107). Catalysed by uroporphyrin-III C-methyltransferase: D7S_00975.
- 2-(Formamido)-N1-(5'-phosphoribosyl)acetamidine <=> Aminoimidazole ribotide. ATP + 2-(Formamido)-N1-(5'-phosphoribosyl)acetamidine <=> ADP + Orthophosphate + Aminoimidazole ribotide (R04208, EC 6.3.3.1). Catalysed by phosphoribosylformylglycinamidine cyclo-ligase: D7S_01360.
- 1-(5'-Phosphoribosyl)-5-amino-4-(N-succinocarboxamide)-imidazole <=> 1-(5'-Phosphoribosyl)-5-amino-4-imidazolecarboxamide. 1-(5'-Phosphoribosyl)-5-amino-4-(N-succinocarboxamide)-imidazole <=> Fumarate + 1-(5'-Phosphoribosyl)-5-amino-4-imidazolecarboxamide (R04559, EC 4.3.2.2). Catalysed by adenylosuccinate lyase: D7S_01137.
- Pyruvate <=> (S)-2-Acetolactate. (S)-2-Acetolactate + CO2 <=> 2 Pyruvate (R00226, EC 2.2.1.6). Catalysed by acetolactate synthase I/II/III large subunit: D7S_00873.
- 3-Methyl-2-oxobutanoic acid <=> L-Valine. L-Valine + 2-Oxoglutarate <=> 3-Methyl-2-oxobutanoic acid + L-Glutamate (R01214, EC 2.6.1.42). Catalysed by branched-chain amino acid aminotransferase: D7S_00229.
- 2-Oxobutanoate <=> (S)-2-Aceto-2-hydroxybutanoate. Pyruvate + 2-Oxobutanoate <=> (S)-2-Aceto-2-hydroxybutanoate + CO2 (R08648, EC 2.2.1.6). Catalysed by acetolactate synthase I/II/III large subunit: D7S_00873.
- (S)-3-Methyl-2-oxopentanoic acid <=> L-Isoleucine. L-Isoleucine + 2-Oxoglutarate <=> (S)-3-Methyl-2-oxopentanoic acid + L-Glutamate (R02199, EC 2.6.1.42). Catalysed by branched-chain amino acid aminotransferase: D7S_00229.
- 3-(Imidazol-4-yl)-2-oxopropyl phosphate <=> L-Histidinol phosphate. L-Histidinol phosphate + 2-Oxoglutarate <=> 3-(Imidazol-4-yl)-2-oxopropyl phosphate + L-Glutamate (R03243, EC 2.6.1.9). Catalysed by histidinol-phosphate aminotransferase: D7S_00527.
- Hydroxypyruvate <=> D-Glycerate. D-Glycerate + NAD+ <=> Hydroxypyruvate + NADH + H+ (R01388, EC 1.1.1.29). Catalysed by glycerate dehydrogenase: D7S_02330.
- D-Glycerate <=> 2-Phospho-D-glycerate. D-Glycerate + ATP <=> 2-Phospho-D-glycerate + ADP (R08572, EC 2.7.1.165). Catalysed by glycerate 2-kinase: D7S_01734.
- 2-Phosphoglycolate <=> Glycolate. 2-Phosphoglycolate + H2O <=> Glycolate + Orthophosphate (R01334, EC 3.1.3.18). Catalysed by phosphoglycolate phosphatase: D7S_01574.
- Glycine <=> Ammonia. Glycine + Tetrahydrofolate + NAD+ <=> 5,10-Methylenetetrahydrofolate + Ammonia + CO2 + NADH + H+ (R01221, EC 1.4.1.27). Catalysed by dihydrolipoyl dehydrogenase: D7S_00311.
- Uridine <=> alpha-D-Ribose 1-phosphate. Uridine + Orthophosphate <=> Uracil + alpha-D-Ribose 1-phosphate (R01876, EC 2.4.2.3). Catalysed by uridine phosphorylase: D7S_01799.
- Adenylyl-[sulfur-carrier protein] <=> Thiocarboxy-[sulfur-carrier protein]. [Enzyme]-S-sulfanylcysteine + Adenylyl-[sulfur-carrier protein] + Reduced acceptor <=> AMP + Thiocarboxy-[sulfur-carrier protein] + [Enzyme]-cysteine + Acceptor (R07461, EC 2.8.1.4). Catalysed by tRNA uracil 4-sulfurtransferase: D7S_00102.
- 4-Amino-2-methyl-5-(phosphooxymethyl)pyrimidine <=> 4-Amino-5-hydroxymethyl-2-methylpyrimidine diphosphate. ATP + 4-Amino-2-methyl-5-(phosphooxymethyl)pyrimidine <=> ADP + 4-Amino-5-hydroxymethyl-2-methylpyrimidine diphosphate (R04509, EC 2.7.4.7). Catalysed by hydroxymethylpyrimidine/phosphomethylpyrimidine kinase: D7S_02131.
- Thiamin monophosphate <=> Thiamin diphosphate. ATP + Thiamin monophosphate <=> ADP + Thiamin diphosphate (R00617, EC 2.7.4.16). Catalysed by thiamine-monophosphate kinase: D7S_02387.
- Chorismate <=> 4-Hydroxybenzoate. 4-Hydroxybenzoate + Pyruvate <=> Chorismate (R01302, EC 4.1.3.40). Catalysed by chorismate lyase: D7S_01779.
- Coproporphyrin III <=> Fe-coproporphyrin III. Fe-coproporphyrin III + 2 H+ <=> Coproporphyrin III + Fe2+ (R11329, EC 4.99.1.9). Catalysed by protoporphyrin/coproporphyrin ferrochelatase: hemH.
- L-Formylkynurenine <=> L-Kynurenine. L-Formylkynurenine + H2O <=> Formate + L-Kynurenine (R01959, EC 3.5.1.9). Catalysed by arylformamidase: D7S_01608.
- Nicotinate D-ribonucleotide <=> Deamino-NAD+. ATP + Nicotinate D-ribonucleotide <=> Diphosphate + Deamino-NAD+ (R03005, EC 2.7.7.1). Catalysed by HTH-type transcriptional regulator, transcriptional repressor of NAD biosynthesis genes: D7S_00773.
- L-Leucine <=> 4-Methyl-2-oxopentanoate. L-Leucine + 2-Oxoglutarate <=> 4-Methyl-2-oxopentanoate + L-Glutamate (R01090, EC 2.6.1.42). Catalysed by branched-chain amino acid aminotransferase: D7S_00229.
- Oxaloacetate <=> L-Aspartate. L-Aspartate + 2-Oxoglutarate <=> Oxaloacetate + L-Glutamate (R00355, EC 2.6.1.1). Catalysed by aspartate aminotransferase: D7S_00055.
- Pyruvate <=> L-Alanine. L-Alanine + 2-Oxoglutarate <=> Pyruvate + L-Glutamate (R00258, EC 2.6.1.2). Catalysed by alanine-synthesizing transaminase: D7S_01918.
- Anthraniloyl-CoA <=> 2-Methylquinolin-4-ol. Anthraniloyl-CoA + 2 Malonyl-CoA <=> 2-Methylquinolin-4-ol + 3 CO2 + 3 CoA (R12049, EC 2.3.1.-). Catalysed by acyl carrier protein: D7S_01187, D7S_01350, D7S_01351.
- Indoleglycerol phosphate <=> Indole. Indoleglycerol phosphate <=> Indole + D-Glyceraldehyde 3-phosphate (R02340, EC 4.2.1.20). Catalysed by tryptophan synthase alpha chain: D7S_00024; tryptophan synthase beta chain: D7S_00025.
- CO2 <=> Formate. CO2 + Hydrogen <=> Formate (R12754, EC 1.17.98.5). Catalysed by formate dehydrogenase (hydrogenase) / hydrogen-dependent carbon dioxide reductase: D7S_02164, D7S_02165.
- 5,10-Methylenetetrahydrofolate <=> 5-Methyltetrahydrofolate. 5-Methyltetrahydrofolate + NAD+ <=> 5,10-Methylenetetrahydrofolate + NADH + H+ (R07168, EC 1.5.1.54). Catalysed by methylenetetrahydrofolate reductase (NADH): metF (D7S_00244).
- 2-Oxo-3-hydroxy-4-phosphobutanoate <=> O-Phospho-4-hydroxy-L-threonine. O-Phospho-4-hydroxy-L-threonine + 2-Oxoglutarate <=> 2-Oxo-3-hydroxy-4-phosphobutanoate + L-Glutamate (R05085, EC 2.6.1.52). Catalysed by phosphoserine aminotransferase: D7S_00500.
- Pyridoxine phosphate <=> Pyridoxal phosphate. Pyridoxine phosphate + Oxygen <=> Hydrogen peroxide + Pyridoxal phosphate (R00278, EC 1.4.3.5). Catalysed by pyridoxamine 5'-phosphate oxidase: D7S_01767.
- Thiamin monophosphate <=> Thiamine. Thiamin monophosphate + H2O <=> Thiamine + Orthophosphate (R02135, EC 3.1.3.100). Catalysed by ribosome biogenesis GTPase / thiamine phosphate phosphatase: D7S_02312.
- 5-Hydroxyisourate <=> 5-Hydroxy-2-oxo-4-ureido-2,5-dihydro-1H-imidazole-5-carboxylate. 5-Hydroxyisourate + H2O <=> 5-Hydroxy-2-oxo-4-ureido-2,5-dihydro-1H-imidazole-5-carboxylate (R06601, EC 3.5.2.17). Catalysed by 5-hydroxyisourate hydrolase: D7S_02705.
- (Gal)1 (GlcNAc)2 (S)1 <=> (Gal)1 (GlcNAc)1 (S)1. G13074 + H2O <=> G01391 + N-Acetyl-D-glucosamine (R07809, EC 3.2.1.52). Catalysed by hexosaminidase: D7S_01563.
- (Gal)1 (GlcNAc)2 (S)2 <=> (Gal)1 (GlcNAc)1 (S)1. G13073 + H2O <=> G01391 + N-Acetyl-D-glucosamine 6-sulfate (R07810, EC 3.2.1.52). Catalysed by hexosaminidase: D7S_01563.
- 7,8-Dihydroneopterin 3'-triphosphate <=> 6-Pyruvoyltetrahydropterin. 7,8-Dihydroneopterin 3'-triphosphate <=> 6-Pyruvoyltetrahydropterin + Triphosphate (R04286, EC 4.2.3.12). Catalysed by 6-pyruvoyltetrahydropterin/6-carboxytetrahydropterin synthase: D7S_00549.
- N-Acetyl-D-mannosamine <=> N-Acetyl-D-mannosamine 6-phosphate. ATP + N-Acetyl-D-mannosamine <=> ADP + N-Acetyl-D-mannosamine 6-phosphate (R02705, EC 2.7.1.60). Catalysed by N-acylmannosamine kinase: D7S_00404.
- Ammonia <=> L-Glutamine. ATP + L-Glutamate + Ammonia <=> ADP + Orthophosphate + L-Glutamine (R00253, EC 6.3.1.2). Catalysed by glutamine synthetase: glnA (D7S_02015).
- (2R)-3-Sulfolactate <=> 3-Sulfopyruvate. (2R)-3-Sulfolactate + NAD+ <=> 3-Sulfopyruvate + NADH + H+ (R07136, EC 1.1.1.37). Catalysed by malate dehydrogenase: D7S_00227.
- 3-Oxopropanoate <=> Acetyl-CoA. 3-Oxopropanoate + CoA + NAD+ <=> Acetyl-CoA + CO2 + NADH + H+ (R00705, EC 1.2.1.18, 1.2.1.27). Catalysed by malonate-semialdehyde dehydrogenase (acetylating) / methylmalonate-semialdehyde dehydrogenase: D7S_00541.
- 3-Oxopropanoate <=> Acetyl-CoA. 3-Oxopropanoate + CoA + NADP+ <=> Acetyl-CoA + CO2 + NADPH + H+ (R00706, EC 1.2.1.18). Catalysed by malonate-semialdehyde dehydrogenase (acetylating) / methylmalonate-semialdehyde dehydrogenase: D7S_00541.
- O-Phospho-L-homoserine <=> L-Threonine. O-Phospho-L-homoserine + H2O <=> L-Threonine + Orthophosphate (R01466, EC 4.2.3.1). Catalysed by threonine synthase: D7S_02001.
- D-Galacturonate <=> D-Tagaturonate (R01983, EC 5.3.1.12). Catalysed by glucuronate isomerase: D7S_01865.
- L-Serine <=> Pyruvate. L-Serine <=> Pyruvate + Ammonia (R00220, EC 4.3.1.17). Catalysed by L-serine dehydratase: D7S_01894.
- 8-Amino-7-(carboxyamino)nonanoate <=> Dethiobiotin. 8-Amino-7-(carboxyamino)nonanoate + ATP <=> Dethiobiotin + ADP + Orthophosphate (R12934, EC 6.3.3.3). Catalysed by dethiobiotin synthetase: D7S_00012, D7S_01180.
- dTDP-glucose <=> dTDP-4-oxo-6-deoxy-D-glucose. dTDP-glucose <=> dTDP-4-oxo-6-deoxy-D-glucose + H2O (R06513, EC 4.2.1.46). Catalysed by dTDP-glucose 4,6-dehydratase: D7S_02203.
- Decaprenol phosphate + UDP-N-acetyl-D-glucosamine <=> GlcNAc-pyrophosphoryldecaprenol. UDP-N-acetyl-D-glucosamine + Decaprenol phosphate <=> UMP + GlcNAc-pyrophosphoryldecaprenol (R12075, EC 2.7.8.35). Catalysed by UDP-GlcNAc:undecaprenyl-phosphate/decaprenyl-phosphate GlcNAc-1-phosphate transferase: D7S_00371.
- 1D-myo-Inositol 3-phosphate <=> myo-Inositol. 1D-myo-Inositol 3-phosphate + H2O <=> myo-Inositol + Orthophosphate (R01187, EC 3.1.3.25). Catalysed by myo-inositol-1(or 4)-monophosphatase: D7S_00287, D7S_00701.
- gamma-L-Glutamylputrescine <=> gamma-Glutamyl-gamma-aminobutyraldehyde. gamma-L-Glutamylputrescine + H2O + Oxygen <=> gamma-Glutamyl-gamma-aminobutyraldehyde + Ammonia + Hydrogen peroxide (R07415, EC 1.4.3.-). Catalysed by gamma-glutamylputrescine oxidase: D7S_01204.
- (S)-Malate <=> Pyruvate + CO2. (S)-Malate + NADP+ <=> Pyruvate + CO2 + NADPH + H+ (R00216, EC 1.1.1.40). Catalysed by malate dehydrogenase (oxaloacetate-decarboxylating)(NADP+): D7S_01906.
- Dihydrolipoylprotein <=> Lipoylprotein. Dihydrolipoylprotein + NAD+ <=> Lipoylprotein + NADH + H+ (R03815, EC 1.8.1.4). Catalysed by dihydrolipoyl dehydrogenase: D7S_00311.
- sn-Glycerol 3-phosphate <=> 1-Acyl-sn-glycerol 3-phosphate. sn-Glycerol 3-phosphate + Acyl-CoA <=> 1-Acyl-sn-glycerol 3-phosphate + CoA (R00851, EC 2.3.1.15). Catalysed by glycerol-3-phosphate O-acyltransferase: D7S_00854.
- 1-Acyl-sn-glycerol 3-phosphate <=> Phosphatidate. Phosphatidate + CoA <=> 1-Acyl-sn-glycerol 3-phosphate + Acyl-CoA (R02241, EC 2.3.1.51). Catalysed by 1-acyl-sn-glycerol-3-phosphate acyltransferase: D7S_01983.
- (S)-1-Pyrroline-5-carboxylate <=> L-Proline. L-Proline + NAD+ <=> (S)-1-Pyrroline-5-carboxylate + NADH + H+ (R01248, EC 1.5.1.2). Catalysed by pyrroline-5-carboxylate reductase: D7S_01994.
- 4-Amino-5-hydroxymethyl-2-methylpyrimidine <=> 4-Amino-2-methyl-5-(phosphooxymethyl)pyrimidine. ATP + 4-Amino-5-hydroxymethyl-2-methylpyrimidine <=> ADP + 4-Amino-2-methyl-5-(phosphooxymethyl)pyrimidine (R03471, EC 2.7.1.49). Catalysed by hydroxymethylpyrimidine/phosphomethylpyrimidine kinase: D7S_02131.
- 1,6-Anhydro-N-acetyl-beta-muramate <=> N-Acetylmuramic acid 6-phosphate. ATP + 1,6-Anhydro-N-acetyl-beta-muramate + H2O <=> ADP + N-Acetylmuramic acid 6-phosphate (R12755, EC 2.7.1.170). Catalysed by anhydro-N-acetylmuramic acid kinase: D7S_01246.
- L-Arogenate <=> L-Phenylalanine. L-Arogenate <=> L-Phenylalanine + H2O + CO2 (R00691, EC 4.2.1.51). Catalysed by chorismate mutase / prephenate dehydratase: pheA.
- N-Acetyl-D-glucosamine <=> N-Acetyl-D-glucosamine 6-phosphate. ATP + N-Acetyl-D-glucosamine <=> ADP + N-Acetyl-D-glucosamine 6-phosphate (R01201, EC 2.7.1.59). Catalysed by N-acetylglucosamine kinase: D7S_02207.
- Starch <=> D-Glucose 1-phosphate. Starch + Orthophosphate <=> Amylose + D-Glucose 1-phosphate (R02111, EC 2.4.1.1). Catalysed by glycogen phosphorylase: D7S_00077, D7S_00317; 4-alpha-glucanotransferase: D7S_00318; glycogen debranching enzyme: D7S_00080.
- Hexadecanoic acid <=> Palmitoyl-CoA. ATP + Hexadecanoic acid + CoA <=> AMP + Palmitoyl-CoA + Diphosphate (R01280, EC 6.2.1.3). Catalysed by long-chain-fatty-acid---CoA ligase: D7S_00744, D7S_03765.
- D-Ribose 5-phosphate <=> 5-Phospho-alpha-D-ribose 1-diphosphate. ATP + D-Ribose 5-phosphate <=> AMP + 5-Phospho-alpha-D-ribose 1-diphosphate (R01049, EC 2.7.6.1). Catalysed by ribose-phosphate pyrophosphokinase: D7S_00494.
- 2-Oxoadipate <=> Glutaryl-CoA. 2-Oxoadipate + CoA + NAD+ <=> Glutaryl-CoA + CO2 + NADH + H+ (R01933, EC 1.2.1.-). Catalysed by dihydrolipoyl dehydrogenase: D7S_00311; 2-oxoglutarate dehydrogenase E2 component (dihydrolipoamide succinyltransferase): D7S_02159.
- Malonyl-[acyl-carrier protein] + Hexadecanoyl-[acp] <=> 3-Oxostearoyl-[acp]. Hexadecanoyl-[acp] + Malonyl-[acyl-carrier protein] <=> 3-Oxostearoyl-[acp] + Acyl-carrier protein + CO2 (R07762, EC 2.3.1.179, 2.3.1.41). Catalysed by 3-oxoacyl-[acyl-carrier-protein] synthase I: D7S_01340, D7S_01536; 3-oxoacyl-[acyl-carrier-protein] synthase II: D7S_01337.
- 3-Oxostearoyl-[acp] <=> (3R)-3-Hydroxyoctadecanoyl-[acyl-carrier protein]. 3-Oxostearoyl-[acp] + NADPH + H+ <=> (3R)-3-Hydroxyoctadecanoyl-[acyl-carrier protein] + NADP+ (R07763, EC 1.1.1.100). Catalysed by 3-oxoacyl-[acyl-carrier protein] reductase: fabG.
- (3R)-3-Hydroxyoctadecanoyl-[acyl-carrier protein] <=> (2E)-Octadecenoyl-[acp]. (3R)-3-Hydroxyoctadecanoyl-[acyl-carrier protein] <=> (2E)-Octadecenoyl-[acp] + H2O (R07764, EC 2.3.1.-, 4.2.1.-). Catalysed by 3-hydroxyacyl-[acyl-carrier-protein] dehydratase: D7S_00924.
- (2E)-Octadecenoyl-[acp] <=> Octadecanoyl-[acyl-carrier protein]. (2E)-Octadecenoyl-[acp] + NADH + H+ <=> Octadecanoyl-[acyl-carrier protein] + NAD+ (R07765, EC 1.3.1.9). Catalysed by enoyl-[acyl-carrier protein] reductase I: D7S_00552.
